C5-Branched dibasic acid metabolism - Pseudomonas sp. 31-12
KEGG pathway pssz00660
Organism: Pseudomonas sp. 31-12 (Prokaryotes > Bacteria > other Gammaproteobacteria > Pseudomonas)
Genes are placed on KEGG's reference pathway by orthology. The organism may not use every step.
Only part of this genome's gene assignments is listed here.
Class: Metabolism > Carbohydrate metabolism

Reactions
  (R)-2-Methylmalate <=> 2-Methylmaleate. (R)-2-Methylmalate <=> 2-Methylmaleate + H2O (R03896, EC 4.2.1.35). Catalysed by 3-isopropylmalate/(R)-2-methylmalate dehydratase small subunit: leuD (DJ564_21775).
  2-Methylmaleate <=> D-erythro-3-Methylmalate. 2-Methylmaleate + H2O <=> D-erythro-3-Methylmalate (R03898, EC 4.2.1.35). Catalysed by 3-isopropylmalate/(R)-2-methylmalate dehydratase small subunit: leuD.
  D-erythro-3-Methylmalate <=> 2-Oxobutanoate. 2-Oxobutanoate + CO2 + NADH + H+ <=> D-erythro-3-Methylmalate + NAD+ (R00994, EC 1.1.1.85). Catalysed by 3-isopropylmalate dehydrogenase: leuB (DJ564_21765).
